Pathway: Carbon metabolism - Hevea brasiliensis (rubber tree)
KEGG pathway hbr01200
Organism: Hevea brasiliensis (rubber tree) (Eukaryotes > Plants > Eudicots > Spurge family)
Genes are placed on KEGG's reference pathway by orthology. The organism may not use every step.
Class: Pathway map

## Reductive pentose phosphate cycle (Calvin cycle) (module M00165, complete in this genome)
1. CO2 + D-Ribulose 1,5-bisphosphate => 3-Phospho-D-glycerate. D-Ribulose 1,5-bisphosphate + CO2 + H2O <=> 2 3-Phospho-D-glycerate (R00024, EC 4.1.1.39). Catalysed by ribulose-bisphosphate carboxylase large chain: rbcL (10351912), 110668645; ribulose-bisphosphate carboxylase small chain: 110646335, 110657546, 110658255, 110658256, 110661450.
2. 3-Phospho-D-glycerate <=> 3-Phospho-D-glyceroyl phosphate. ATP + 3-Phospho-D-glycerate <=> ADP + 3-Phospho-D-glyceroyl phosphate (R01512, EC 2.7.2.3). Catalysed by phosphoglycerate kinase: 110643146, 110643159, 110650181, 110665958, 110665961.
3. 3-Phospho-D-glyceroyl phosphate <=> D-Glyceraldehyde 3-phosphate. D-Glyceraldehyde 3-phosphate + Orthophosphate + NAD+ <=> 3-Phospho-D-glyceroyl phosphate + NADH + H+ (R01061, EC 1.2.1.12). Catalysed by glyceraldehyde 3-phosphate dehydrogenase (phosphorylating): 110634017, 110640464, 110660203, 110662882, 110665287, 110665697, 110665955, 110668366. Alternatively: D-Glyceraldehyde 3-phosphate + Orthophosphate + NADP+ <=> 3-Phospho-D-glyceroyl phosphate + NADPH + H+ (R01063, EC 1.2.1.13). Catalysed by glyceraldehyde-3-phosphate dehydrogenase (NADP+) (phosphorylating): 110639836, 110648087, 110654413, 110669260.
4. D-Glyceraldehyde 3-phosphate <=> Glycerone phosphate (R01015, EC 5.3.1.1). Catalysed by triosephosphate isomerase (TIM): 110632380, 110633988, 110639405, 110662527, 110668969.
5. D-Glyceraldehyde 3-phosphate + Glycerone phosphate <=> D-Fructose 1,6-bisphosphate. D-Fructose 1,6-bisphosphate <=> Glycerone phosphate + D-Glyceraldehyde 3-phosphate (R01068, EC 4.1.2.13). Catalysed by fructose-bisphosphate aldolase, class I: 110632911, 110638482, 110638559, 110642052, 110644113, 110650933, 110661567, 110663433, 110663434, 110663716.
6. D-Fructose 1,6-bisphosphate => D-Fructose 6-phosphate. D-Fructose 1,6-bisphosphate + H2O <=> D-Fructose 6-phosphate + Orthophosphate (R00762, EC 3.1.3.11). Catalysed by fructose-1,6-bisphosphatase I: 110641480, 110642189, 110642190, 110642349, 110648970, 110669392, 110672612.
7. D-Fructose 6-phosphate + D-Glyceraldehyde 3-phosphate <=> D-Erythrose 4-phosphate + D-Xylulose 5-phosphate (R01067, EC 2.2.1.1). Catalysed by transketolase: 110656221, 110663007.
8. D-Erythrose 4-phosphate + Glycerone phosphate => Sedoheptulose 1,7-bisphosphate. Sedoheptulose 1,7-bisphosphate <=> Glycerone phosphate + D-Erythrose 4-phosphate (R01829, EC 4.1.2.13). Catalysed by fructose-bisphosphate aldolase, class I: 110632911, 110638482, 110638559, 110642052, 110644113, 110650933, 110661567, 110663433, 110663434, 110663716.
9. From the product of step 7: D-Erythrose 4-phosphate + D-Fructose 6-phosphate <=> Sedoheptulose 7-phosphate + D-Glyceraldehyde 3-phosphate. Sedoheptulose 7-phosphate + D-Glyceraldehyde 3-phosphate <=> D-Erythrose 4-phosphate + D-Fructose 6-phosphate (R08575, EC 2.2.1.2). Catalysed by transaldolase: 110650222, 110653035, 110663614, 110664910.
10. From the product of step 8: Sedoheptulose 1,7-bisphosphate => Sedoheptulose 7-phosphate. Sedoheptulose 1,7-bisphosphate + H2O <=> Sedoheptulose 7-phosphate + Orthophosphate (R01845, EC 3.1.3.37). Catalysed by sedoheptulose-bisphosphatase: 110640952, 110664318.
11. Sedoheptulose 7-phosphate + D-Glyceraldehyde 3-phosphate <=> D-Ribose 5-phosphate + D-Xylulose 5-phosphate (R01641, EC 2.2.1.1). Catalysed by transketolase: 110656221, 110663007.
12. D-Ribose 5-phosphate <=> D-Ribulose 5-phosphate (R01056, EC 5.3.1.6). Catalysed by ribose 5-phosphate isomerase A: 110639258, 110644997, 110650377, 110650452, 110656765, 110662575.
13. From the product of step 11: D-Xylulose 5-phosphate <=> D-Ribulose 5-phosphate. D-Ribulose 5-phosphate <=> D-Xylulose 5-phosphate (R01529, EC 5.1.3.1). Catalysed by ribulose-phosphate 3-epimerase: 110636574, 110636835, 110656990, 110658509.
14. D-Ribulose 5-phosphate => D-Ribulose 1,5-bisphosphate. ATP + D-Ribulose 5-phosphate <=> ADP + D-Ribulose 1,5-bisphosphate (R01523, EC 2.7.1.19). Catalysed by phosphoribulokinase: 110644053, 110656279, 110671728.

## Photorespiration (module M00532, complete in this genome)
1. D-Ribulose 1,5-bisphosphate => 2-Phosphoglycolate + 3-Phospho-D-glycerate. D-Ribulose 1,5-bisphosphate + Oxygen <=> 3-Phospho-D-glycerate + 2-Phosphoglycolate (R03140, EC 4.1.1.39). Catalysed by ribulose-bisphosphate carboxylase large chain: rbcL, 110668645; ribulose-bisphosphate carboxylase small chain: 110646335, 110657546, 110658255, 110658256, 110661450.
2. 2-Phosphoglycolate => Glycolate. 2-Phosphoglycolate + H2O <=> Glycolate + Orthophosphate (R01334, EC 3.1.3.18). Catalysed by phosphoglycolate phosphatase: 110632817, 110642698, 110656819.
3. Glycolate + Oxygen <=> Glyoxylate + Hydrogen peroxide (R00475, EC 1.1.3.15). Catalysed by (S)-2-hydroxy-acid oxidase: 110635601, 110646575, 110664770, 110664782.
4. Hydrogen peroxide => Oxygen. 2 Hydrogen peroxide <=> Oxygen + 2 H2O (R00009, EC 1.11.1.6). Catalysed by catalase: 110638723, 110654391, 110654392, 110660630, 110660979, 110660980.
5. From the product of step 3: Glyoxylate + L-Glutamate => 2-Oxoglutarate + Glycine. Glycine + 2-Oxoglutarate <=> Glyoxylate + L-Glutamate (R00372, EC 2.6.1.4, 2.6.1.44). Catalysed by alanine-glyoxylate transaminase / (R)-3-amino-2-methylpropionate-pyruvate transaminase: 110634155, 110640903, 110647166; alanine-glyoxylate transaminase / serine-glyoxylate transaminase / serine-pyruvate transaminase: 110634391, 110634392, 110638614; glutamate--glyoxylate aminotransferase: 110640694, 110645911.
- Alternative to step 5: Glyoxylate => Glycine. L-Alanine + Glyoxylate <=> Pyruvate + Glycine (R00369, EC 2.6.1.44). Catalysed by alanine-glyoxylate transaminase / (R)-3-amino-2-methylpropionate-pyruvate transaminase: 110634155, 110640903, 110647166; alanine-glyoxylate transaminase / serine-glyoxylate transaminase / serine-pyruvate transaminase: 110634391, 110634392, 110638614; glutamate--glyoxylate aminotransferase: 110640694, 110645911.
6. Glycine => L-Serine. 5,10-Methylenetetrahydrofolate + Glycine + H2O <=> Tetrahydrofolate + L-Serine (R00945, EC 2.1.2.1). Catalysed by glycine hydroxymethyltransferase: 110634555, 110634818, 110644800, 110645039, 110645242, 110647231, 110655811, 110658736, 110671650, 110671651.
7. L-Serine + Glyoxylate <=> Hydroxypyruvate + Glycine (R00588, EC 2.6.1.45). Catalysed by alanine-glyoxylate transaminase / serine-glyoxylate transaminase / serine-pyruvate transaminase: 110634391, 110634392, 110638614.
8. Hydroxypyruvate => D-Glycerate. D-Glycerate + NAD+ <=> Hydroxypyruvate + NADH + H+ (R01388, EC 1.1.1.29, 1.1.1.81). Catalysed by glycerate dehydrogenase: 110638667; glyoxylate/hydroxypyruvate reductase: 110635861, 110669044, 110669059, 110669061. Alternatively: D-Glycerate + NADP+ <=> Hydroxypyruvate + NADPH + H+ (R01392, EC 1.1.1.79, 1.1.1.81). Catalysed by glyoxylate/hydroxypyruvate reductase: 110635861, 110669044, 110669059, 110669061; glyoxylate/succinic semialdehyde reductase: 110642287, 110650428.
9. D-Glycerate => 3-Phospho-D-glycerate. ATP + D-Glycerate <=> ADP + 3-Phospho-D-glycerate (R01514, EC 2.7.1.31). Catalysed by D-glycerate 3-kinase: 110653825, 110653827.
10. From the product of step 7: Glycine => Ammonia. Glycine + Tetrahydrofolate + NAD+ <=> 5,10-Methylenetetrahydrofolate + Ammonia + CO2 + NADH + H+ (R01221, EC 1.4.1.27). Catalysed by glycine cleavage system P protein (glycine dehydrogenase): 110631751, 110645328; dihydrolipoyl dehydrogenase: 110632966, 110633025, 110633099, 110637222; glycine cleavage system T protein (aminomethyltransferase): 110633344, 110670622, 110670638; glycine cleavage system H protein: 110642144, 110653909, 110654832.

## Pentose phosphate pathway (Pentose phosphate cycle) (module M00004, complete in this genome)
1. beta-D-Glucose 6-phosphate => D-Glucono-1,5-lactone 6-phosphate. beta-D-Glucose 6-phosphate + NADP+ <=> D-Glucono-1,5-lactone 6-phosphate + NADPH + H+ (R02736, EC 1.1.1.363, 1.1.1.49). Catalysed by glucose-6-phosphate 1-dehydrogenase: 110632416, 110638135, 110644691, 110662885, 110664636, 110668361, 110673328. Alternatively: beta-D-Glucose 6-phosphate + NAD+ <=> D-Glucono-1,5-lactone 6-phosphate + NADH + H+ (R10907, EC 1.1.1.363). Catalysed by glucose-6-phosphate 1-dehydrogenase: 110632416, 110638135, 110644691, 110662885, 110664636, 110668361, 110673328.
2. D-Glucono-1,5-lactone 6-phosphate => 6-Phospho-D-gluconate. D-Glucono-1,5-lactone 6-phosphate + H2O <=> 6-Phospho-D-gluconate (R02035, EC 3.1.1.31). Catalysed by 6-phosphogluconolactonase: 110632924, 110638006, 110638032, 110638033, 110647018, 110655355.
3. 6-Phospho-D-gluconate => D-Ribulose 5-phosphate. 6-Phospho-D-gluconate + NADP+ <=> D-Ribulose 5-phosphate + CO2 + NADPH + H+ (R01528, EC 1.1.1.44). Catalysed by 6-phosphogluconate dehydrogenase: 110654497, 110656284, 110656987, 110657848. Alternatively: 6-Phospho-D-gluconate + NAD+ <=> D-Ribulose 5-phosphate + CO2 + NADH + H+ (R10221, EC 1.1.1.343). Catalysed by 6-phosphogluconate dehydrogenase: 110654497, 110656284, 110656987, 110657848.
4. D-Ribulose 5-phosphate <=> D-Xylulose 5-phosphate. Reaction R01529 (110636574, 110636835, 110656990, 110658509), as in step 13 of module M00165.
5. From the product of step 3: D-Ribulose 5-phosphate <=> D-Ribose 5-phosphate. Reaction R01056 (110639258, 110644997, 110650377, 110650452, 110656765, 110662575), as in step 12 of module M00165.
6. D-Ribose 5-phosphate + D-Xylulose 5-phosphate <=> Sedoheptulose 7-phosphate + D-Glyceraldehyde 3-phosphate. Reaction R01641 (110656221, 110663007), as in step 11 of module M00165.
7. Sedoheptulose 7-phosphate + D-Glyceraldehyde 3-phosphate <=> D-Erythrose 4-phosphate + D-Fructose 6-phosphate. Reaction R08575 (110650222, 110653035, 110663614, 110664910), as in step 9 of module M00165.
8. D-Erythrose 4-phosphate + D-Xylulose 5-phosphate <=> D-Fructose 6-phosphate + D-Glyceraldehyde 3-phosphate. Reaction R01067 (110656221, 110663007), as in step 7 of module M00165.
9. D-Fructose 6-phosphate <=> alpha-D-Glucose 6-phosphate. alpha-D-Glucose 6-phosphate <=> D-Fructose 6-phosphate (R13199, EC 5.3.1.9). Catalysed by glucose-6-phosphate isomerase: 110634189, 110640036, 110640037, 110641984, 110655707.
10. alpha-D-Glucose 6-phosphate <=> beta-D-Glucose 6-phosphate (R02739, EC 5.3.1.9). Catalysed by glucose-6-phosphate isomerase: 110634189, 110640036, 110640037, 110641984, 110655707.

## Glycolysis (Embden-Meyerhof pathway), glucose => pyruvate (module M00001, complete in this genome)
1. alpha-D-Glucose => alpha-D-Glucose 6-phosphate. ATP + alpha-D-Glucose <=> ADP + alpha-D-Glucose 6-phosphate (R01786, EC 2.7.1.1). Catalysed by hexokinase: 110638884, 110645727, 110647576, 110651434, 110655096, 110660437, 110662688, 110666461.
2. alpha-D-Glucose 6-phosphate <=> D-Fructose 6-phosphate. Reaction R13199 (110634189, 110640036, 110640037, 110641984, 110655707), as in step 9 of module M00004.
3. D-Fructose 6-phosphate => D-Fructose 1,6-bisphosphate. ATP + D-Fructose 6-phosphate <=> ADP + D-Fructose 1,6-bisphosphate (R00756, EC 2.7.1.11). Catalysed by 6-phosphofructokinase 1: 110631560, 110644063, 110645731, 110646547, 110657729, 110667064, 110669036, 110669560.
4. D-Fructose 1,6-bisphosphate <=> Glycerone phosphate + D-Glyceraldehyde 3-phosphate. Reaction R01068 (110632911, 110638482, 110638559, 110642052, 110644113, 110650933, 110661567, 110663433, 110663434, 110663716), as in step 5 of module M00165.
5. Glycerone phosphate <=> D-Glyceraldehyde 3-phosphate. Reaction R01015 (110632380, 110633988, 110639405, 110662527, 110668969), as in step 4 of module M00165.
6. D-Glyceraldehyde 3-phosphate <=> 3-Phospho-D-glyceroyl phosphate. Reaction R01061 (110634017, 110640464, 110660203, 110662882, 110665287, 110665697, 110665955, 110668366), as in step 3 of module M00165. Alternatively: Reaction R01063 (110639836, 110648087, 110654413, 110669260), as in step 3 of module M00165.
7. 3-Phospho-D-glyceroyl phosphate <=> 3-Phospho-D-glycerate. Reaction R01512 (110643146, 110643159, 110650181, 110665958, 110665961), as in step 2 of module M00165.
8. 3-Phospho-D-glycerate <=> 2-Phospho-D-glycerate. 2-Phospho-D-glycerate <=> 3-Phospho-D-glycerate (R01518, EC 5.4.2.11, 5.4.2.12). Catalysed by 2,3-bisphosphoglycerate-dependent phosphoglycerate mutase: 110633756, 110648959, 110660308, 110665970; 2,3-bisphosphoglycerate-independent phosphoglycerate mutase: 110667706, 110668731; 2,3-bisphosphoglycerate-dependent phosphoglycerate mutase: 110647994, 110664451.
9. 2-Phospho-D-glycerate <=> Phosphoenolpyruvate. 2-Phospho-D-glycerate <=> Phosphoenolpyruvate + H2O (R00658, EC 4.2.1.11). Catalysed by enolase 1/2/3: 110638565, 110640570, 110640652, 110640653, 110663699, 110670150.
10. Phosphoenolpyruvate => Pyruvate. ATP + Pyruvate <=> ADP + Phosphoenolpyruvate (R00200, EC 2.7.1.40). Catalysed by pyruvate kinase: 110636171, 110636327, 110637526, 110638324, 110641702, 110644795, 110646562, 110649299, 110654859, 110657156, 110659114, 110661544, 110666617, 110668948, 110672323, 110673216, 110673517, 110673635.

## C4-dicarboxylic acid cycle, NAD - malic enzyme type (module M00171, complete in this genome)
1. Phosphoenolpyruvate => Oxaloacetate. Orthophosphate + Oxaloacetate <=> H2O + Phosphoenolpyruvate + CO2 (R00345, EC 4.1.1.31). Catalysed by phosphoenolpyruvate carboxylase: 110642491, 110649758, 110654250, 110665035, 110670314.
2. Oxaloacetate <=> L-Aspartate. L-Aspartate + 2-Oxoglutarate <=> Oxaloacetate + L-Glutamate (R00355, EC 2.6.1.1). Catalysed by aspartate aminotransferase, cytoplasmic: 110636156, 110644138, 110654282; aspartate aminotransferase, mitochondrial: 110657038, 110671398.
3. L-Aspartate <=> Oxaloacetate. Reaction R00355 (110636156, 110644138, 110654282, 110657038, 110671398), as in step 2 of module M00171.
4. Oxaloacetate <=> (S)-Malate. (S)-Malate + NAD+ <=> Oxaloacetate + NADH + H+ (R00342, EC 1.1.1.37). Catalysed by malate dehydrogenase: 110635465, 110659499, 110663047, 110663057; malate dehydrogenase: 110644653, 110646459, 110648286, 110650768, 110652548, 110666160, 110670369.
5. (S)-Malate <=> Pyruvate. (S)-Malate + NAD+ <=> Pyruvate + CO2 + NADH + H+ (R00214, EC 1.1.1.39). Catalysed by malate dehydrogenase (decarboxylating): 110656650, 110663918, 110669466.
6. Pyruvate <=> L-Alanine. L-Alanine + 2-Oxoglutarate <=> Pyruvate + L-Glutamate (R00258, EC 2.6.1.2). Catalysed by alanine transaminase: 110634614; glutamate--glyoxylate aminotransferase: 110640694, 110645911.
7. L-Alanine <=> Pyruvate. Reaction R00258 (110634614, 110640694, 110645911), as in step 6 of module M00171.
8. Pyruvate => Phosphoenolpyruvate. ATP + Pyruvate + Orthophosphate <=> AMP + Phosphoenolpyruvate + Diphosphate (R00206, EC 2.7.9.1). Catalysed by pyruvate, orthophosphate dikinase: 110664828, 110670935.

## Citrate cycle, first carbon oxidation, oxaloacetate => 2-oxoglutarate (module M00010, complete in this genome)
1. Oxaloacetate + Acetyl-CoA <=> Citrate. Citrate + CoA <=> Acetyl-CoA + H2O + Oxaloacetate (R00351, EC 2.3.3.1). Catalysed by citrate synthase: 110644263, 110658976, 110663509, 110669333.
2. Citrate => Isocitrate. Citrate <=> cis-Aconitate + H2O (R01325, EC 4.2.1.3). Catalysed by aconitate hydratase: 110632429, 110642217, 110672582. Then: Isocitrate <=> cis-Aconitate + H2O (R01900, EC 4.2.1.3). Catalysed by aconitate hydratase: 110632429, 110642217, 110672582. Alternatively: Citrate <=> Isocitrate (R01324, EC 4.2.1.3). Catalysed by aconitate hydratase: 110632429, 110642217, 110672582.
3. Isocitrate => 2-Oxoglutarate. Isocitrate + NADP+ <=> Oxalosuccinate + NADPH + H+ (R01899, EC 1.1.1.42). Catalysed by isocitrate dehydrogenase: 110637170, 110637617, 110665888, 110669380. Then: Oxalosuccinate <=> 2-Oxoglutarate + CO2 (R00268, EC 1.1.1.42). Catalysed by isocitrate dehydrogenase: 110637170, 110637617, 110665888, 110669380. Alternatively: Isocitrate + NADP+ <=> 2-Oxoglutarate + CO2 + NADPH + H+ (R00267, EC 1.1.1.42). Catalysed by isocitrate dehydrogenase: 110637170, 110637617, 110665888, 110669380. Alternatively: Isocitrate + NAD+ <=> 2-Oxoglutarate + CO2 + NADH + H+ (R00709, EC 1.1.1.41). Catalysed by isocitrate dehydrogenase (NAD+): 110638729, 110650017, 110655300, 110660580.

## Glyoxylate cycle (module M00012, complete in this genome)
1. Acetyl-CoA + Oxaloacetate <=> Citrate. Reaction R00351 (110644263, 110658976, 110663509, 110669333), as in step 1 of module M00010.
2. Citrate => cis-Aconitate. Reaction R01325 (110632429, 110642217, 110672582), as in step 2 of module M00010.
3. cis-Aconitate => Isocitrate. Reaction R01900 (110632429, 110642217, 110672582), as in step 2 of module M00010.
4. Isocitrate => Glyoxylate. Isocitrate <=> Succinate + Glyoxylate (R00479, EC 4.1.3.1). Catalysed by isocitrate/methylisocitrate lyase: 110632150.
5. Acetyl-CoA + Glyoxylate <=> (S)-Malate. (S)-Malate + CoA <=> Acetyl-CoA + H2O + Glyoxylate (R00472, EC 2.3.3.9). Catalysed by malate synthase: 110665281.
6. (S)-Malate <=> Oxaloacetate. Reaction R00342 (110635465, 110659499, 110663047, 110663057, 110644653, 110646459, 110648286, 110650768, 110652548, 110666160, 110670369), as in step 4 of module M00171.

## C4-dicarboxylic acid cycle, NADP - malic enzyme type (module M00172, complete in this genome)
1. Phosphoenolpyruvate => Oxaloacetate. Reaction R00345 (110642491, 110649758, 110654250, 110665035, 110670314), as in step 1 of module M00171.
2. Oxaloacetate <=> (S)-Malate. (S)-Malate + NADP+ <=> Oxaloacetate + NADPH + H+ (R00343, EC 1.1.1.82). Catalysed by malate dehydrogenase (NADP+): 110646716.
3. (S)-Malate <=> Pyruvate + CO2. (S)-Malate + NADP+ <=> Pyruvate + CO2 + NADPH + H+ (R00216, EC 1.1.1.40). Catalysed by malate dehydrogenase (oxaloacetate-decarboxylating)(NADP+): 110636357, 110639761, 110641767, 110655686, 110666758, 110670261.
4. Pyruvate => Phosphoenolpyruvate. Reaction R00206 (110664828, 110670935), as in step 8 of module M00171.

## Glycine cleavage system (module M00621, complete in this genome)
1. Glycine + Lipoylprotein <=> [Protein]-S8-aminomethyldihydrolipoyllysine + CO2 (R03425, EC 1.4.4.2). Catalysed by glycine cleavage system P protein (glycine dehydrogenase): 110631751, 110645328.
2. [Protein]-S8-aminomethyldihydrolipoyllysine + Tetrahydrofolate <=> Dihydrolipoylprotein + 5,10-Methylenetetrahydrofolate + Ammonia (R04125, EC 2.1.2.10). Catalysed by glycine cleavage system T protein (aminomethyltransferase): 110633344, 110670622, 110670638.
3. Dihydrolipoylprotein => Lipoylprotein. Dihydrolipoylprotein + NAD+ <=> Lipoylprotein + NADH + H+ (R03815, EC 1.8.1.4). Catalysed by dihydrolipoyl dehydrogenase: 110632966, 110633025, 110633099, 110637222.
4. From the substrate of step 2: Glycine + Tetrahydrofolate => Ammonia + 5,10-Methylenetetrahydrofolate. Reaction R01221 (110631751, 110645328, 110632966, 110633025, 110633099, 110637222, 110633344, 110670622, 110670638, 110642144, 110653909, 110654832), as in step 10 of module M00532.

## Serine biosynthesis, glycerate-3P => serine (module M00020, complete in this genome)
1. 3-Phospho-D-glycerate => 3-Phosphonooxypyruvate. 3-Phospho-D-glycerate + NAD+ <=> 3-Phosphonooxypyruvate + NADH + H+ (R01513, EC 1.1.1.95). Catalysed by D-3-phosphoglycerate dehydrogenase / 2-oxoglutarate reductase: 110643357, 110650319, 110664081, 110667627.
2. 3-Phosphonooxypyruvate => O-Phospho-L-serine. O-Phospho-L-serine + 2-Oxoglutarate <=> 3-Phosphonooxypyruvate + L-Glutamate (R04173, EC 2.6.1.52). Catalysed by phosphoserine aminotransferase: 110638711, 110660570.
3. O-Phospho-L-serine => L-Serine. O-Phospho-L-serine + H2O <=> L-Serine + Orthophosphate (R00582, EC 3.1.3.3). Catalysed by phosphoserine phosphatase: 110647883, 110666515.

## Cysteine biosynthesis, serine => cysteine (module M00021, complete in this genome)
1. L-Serine => O-Acetyl-L-serine. L-Serine + Acetyl-CoA <=> O-Acetyl-L-serine + CoA (R00586, EC 2.3.1.30). Catalysed by serine O-acetyltransferase: 110632773, 110639616, 110650997, 110655078, 110659284, 110660586.
2. O-Acetyl-L-serine + Hydrogen sulfide => L-Cysteine. O-Acetyl-L-serine + Hydrogen sulfide <=> L-Cysteine + Acetate (R00897, EC 2.5.1.47). Catalysed by cysteine synthase: 110645053, 110656732, 110656733, 110656735, 110656736, 110656737, 110658941, 110662601, 110662603, 110663990, 110671073; L-3-cyanoalanine synthase/ cysteine synthase: 110649537, 110660627.

## Citrate cycle (TCA cycle, Krebs cycle) (module M00009, partly present)
1. Acetyl-CoA + Oxaloacetate <=> Citrate. Reaction R00351 (110644263, 110658976, 110663509, 110669333), as in step 1 of module M00010.
2. Citrate => Isocitrate. Reaction R01325 (110632429, 110642217, 110672582), as in step 2 of module M00010. Then: Reaction R01900 (110632429, 110642217, 110672582), as in step 2 of module M00010. Alternatively: Reaction R01324 (110632429, 110642217, 110672582), as in step 2 of module M00010.
3. Isocitrate => 2-Oxoglutarate. Reaction R01899 (110637170, 110637617, 110665888, 110669380), as in step 3 of module M00010. Then: Reaction R00268 (110637170, 110637617, 110665888, 110669380), as in step 3 of module M00010. Alternatively: Reaction R00267 (110637170, 110637617, 110665888, 110669380), as in step 3 of module M00010. Alternatively: Reaction R00709 (110638729, 110650017, 110655300, 110660580), as in step 3 of module M00010.
4. 2-Oxoglutarate + Enzyme N6-(lipoyl)lysine => [Dihydrolipoyllysine-residue succinyltransferase] S-succinyldihydrolipoyllysine. 2-Oxoglutarate + Thiamin diphosphate <=> 3-Carboxy-1-hydroxypropyl-ThPP + CO2 (R00621, EC 1.2.4.2). Catalysed by 2-oxoglutarate dehydrogenase E1 component: 110636615, 110636616, 110640168. Then: 3-Carboxy-1-hydroxypropyl-ThPP + Enzyme N6-(lipoyl)lysine <=> [Dihydrolipoyllysine-residue succinyltransferase] S-succinyldihydrolipoyllysine + Thiamin diphosphate (R03316, EC 1.2.4.2). Catalysed by 2-oxoglutarate dehydrogenase E1 component: 110636615, 110636616, 110640168. Alternatively: 2-Oxoglutarate + Enzyme N6-(lipoyl)lysine <=> [Dihydrolipoyllysine-residue succinyltransferase] S-succinyldihydrolipoyllysine + CO2 (R01700, EC 1.2.4.2). Catalysed by 2-oxoglutarate dehydrogenase E1 component: 110636615, 110636616, 110640168.
5. [Dihydrolipoyllysine-residue succinyltransferase] S-succinyldihydrolipoyllysine => Succinyl-CoA + Enzyme N6-(dihydrolipoyl)lysine. Succinyl-CoA + Enzyme N6-(dihydrolipoyl)lysine <=> CoA + [Dihydrolipoyllysine-residue succinyltransferase] S-succinyldihydrolipoyllysine (R02570, EC 2.3.1.61). Catalysed by 2-oxoglutarate dehydrogenase E2 component (dihydrolipoamide succinyltransferase): 110640714, 110645250, 110673438.
6. Enzyme N6-(dihydrolipoyl)lysine => Enzyme N6-(lipoyl)lysine. Enzyme N6-(dihydrolipoyl)lysine + NAD+ <=> Enzyme N6-(lipoyl)lysine + NADH + H+ (R07618, EC 1.8.1.4). Catalysed by dihydrolipoyl dehydrogenase: 110632966, 110633025, 110633099, 110637222.
7. Succinyl-CoA <=> Succinate. GTP + Succinate + CoA <=> GDP + Orthophosphate + Succinyl-CoA (R00432, EC 6.2.1.4). Catalysed by succinyl-CoA synthetase alpha subunit: 110657393; succinyl-CoA synthetase beta subunit: 110663358. Alternatively: ITP + Succinate + CoA <=> IDP + Orthophosphate + Succinyl-CoA (R00727, EC 6.2.1.4). Catalysed by succinyl-CoA synthetase alpha subunit: 110657393; succinyl-CoA synthetase beta subunit: 110663358.
8. Succinate <=> Fumarate. Quinone + Succinate <=> Hydroquinone + Fumarate (R02164, EC 1.3.5.1). Catalysed by succinate dehydrogenase (ubiquinone) flavoprotein subunit: 110634321, 110665020; succinate dehydrogenase (ubiquinone) iron-sulfur subunit: 110656600, 110662897.
9. Fumarate <=> (S)-Malate. (S)-Malate <=> Fumarate + H2O (R01082, EC 4.2.1.2). Catalysed by fumarate hydratase, class II: 110659264.
10. (S)-Malate <=> Oxaloacetate. Reaction R00342 (110635465, 110659499, 110663047, 110663057, 110644653, 110646459, 110648286, 110650768, 110652548, 110666160, 110670369), as in step 4 of module M00171.

## Malonate semialdehyde pathway, propanoyl-CoA => acetyl-CoA (module M00013, partly present)
1. Propanoyl-CoA => Propenoyl-CoA. Propanoyl-CoA + Oxygen <=> Propenoyl-CoA + Hydrogen peroxide (R12356, EC 1.3.3.6). Catalysed by acyl-CoA oxidase: 110643547, 110646087, 110656587, 110663446, 110665409, 110666631, 110672722.
2. Propenoyl-CoA => 3-Hydroxypropionyl-CoA. Reaction R03045. No gene is listed for this step.
3. 3-Hydroxypropionyl-CoA => 3-Hydroxypropanoate. 3-Hydroxypropanoate + CoA <=> 3-Hydroxypropionyl-CoA + H2O (R03158, EC 3.1.2.4). Catalysed by 3-hydroxyisobutyryl-CoA hydrolase: 110643057, 110646099, 110661543, 110663048, 110666933, 110667280, 110671396, 110673918.
4. 3-Hydroxypropanoate => 3-Oxopropanoate. 3-Hydroxypropanoate + NAD+ <=> 3-Oxopropanoate + NADH + H+ (R01608, EC 1.1.1.59). Catalysed by 3-hydroxyisobutyrate/3-hydroxypropionate dehydrogenase: 110650572.
5. 3-Oxopropanoate => Acetyl-CoA. 3-Oxopropanoate + CoA + NAD+ <=> Acetyl-CoA + CO2 + NADH + H+ (R00705, EC 1.2.1.18, 1.2.1.27). Catalysed by malonate-semialdehyde dehydrogenase (acetylating) / methylmalonate-semialdehyde dehydrogenase: 110634492, 110648299, 110651384, 110651385. Alternatively: 3-Oxopropanoate + CoA + NADP+ <=> Acetyl-CoA + CO2 + NADPH + H+ (R00706, EC 1.2.1.18). Catalysed by malonate-semialdehyde dehydrogenase (acetylating) / methylmalonate-semialdehyde dehydrogenase: 110634492, 110648299, 110651384, 110651385.

## Further reactions
- Acetyl-CoA => Malonyl-CoA. ATP + Acetyl-CoA + HCO3- <=> ADP + Orthophosphate + Malonyl-CoA (R00742, EC 6.4.1.2). Catalysed by acetyl-CoA carboxylase, biotin carboxylase subunit: 110653490; acetyl-CoA carboxylase carboxyl transferase subunit alpha: 110643789, 110644570, 110667974; acetyl-CoA carboxylase carboxyl transferase subunit beta: accD (10351913), 110668831; acetyl-CoA carboxylase biotin carboxyl carrier protein: 110639096, 110658908, 110659346, 110659919, 110669792, 110670220.
- Succinate semialdehyde <=> 4-Hydroxybutanoic acid. 4-Hydroxybutanoic acid + NADP+ <=> Succinate semialdehyde + H+ + NADPH (R09281, EC 1.1.1.-). Catalysed by glyoxylate/succinic semialdehyde reductase: 110642287, 110650428.
- Acetoacetyl-CoA <=> Acetyl-CoA. 2 Acetyl-CoA <=> CoA + Acetoacetyl-CoA (R00238, EC 2.3.1.9). Catalysed by acetyl-CoA C-acetyltransferase: 110637243, 110641512, 110647342.
- Acetate => Acetyl-CoA. ATP + Acetate + CoA <=> AMP + Diphosphate + Acetyl-CoA (R00235, EC 6.2.1.1). Catalysed by acetyl-CoA synthetase: 110639839, 110652235; acetate/butyrate---CoA ligase: 110632937, 110632938.
- Formate + Tetrahydrofolate => 10-Formyltetrahydrofolate. Tetrahydrofolate + Formate + ATP <=> ADP + Orthophosphate + 10-Formyltetrahydrofolate (R00943, EC 6.3.4.3). Catalysed by formate--tetrahydrofolate ligase: 110634750.
- 5,10-Methylenetetrahydrofolate => 5-Methyltetrahydrofolate. 5-Methyltetrahydrofolate + NAD+ <=> 5,10-Methylenetetrahydrofolate + NADH + H+ (R07168, EC 1.5.1.54). Catalysed by methylenetetrahydrofolate reductase (NADH): 110632906, 110652867.
- Oxaloacetate => Phosphoenolpyruvate. ATP + Oxaloacetate <=> ADP + Phosphoenolpyruvate + CO2 (R00341, EC 4.1.1.49). Catalysed by phosphoenolpyruvate carboxykinase (ATP): 110646012, 110646187, 110655801.
- D-Ribose 5-phosphate <=> 5-Phospho-alpha-D-ribose 1-diphosphate. ATP + D-Ribose 5-phosphate <=> AMP + 5-Phospho-alpha-D-ribose 1-diphosphate (R01049, EC 2.7.6.1). Catalysed by ribose-phosphate pyrophosphokinase: 110638330, 110638757, 110656557.
- 2-Oxoglutarate <=> L-Glutamate. L-Glutamate + NADP+ + H2O <=> 2-Oxoglutarate + Ammonia + NADPH + H+ (R00248, EC 1.4.1.3). Catalysed by glutamate dehydrogenase (NAD(P)+): 110635224, 110652300, 110655815.
- Pyruvate => Acetyl-CoA. Pyruvate + CoA + NAD+ <=> Acetyl-CoA + CO2 + NADH + H+ (R00209, EC 1.2.1.104). Catalysed by pyruvate dehydrogenase E1 component subunit alpha: 110643980, 110645193, 110661667, 110672704; pyruvate dehydrogenase E1 component subunit beta: 110639434, 110641790, 110659429, 110672118; dihydrolipoyl dehydrogenase: 110632966, 110633025, 110633099, 110637222; pyruvate dehydrogenase E2 component (dihydrolipoyllysine-residue acetyltransferase): 110633562, 110634083, 110635772, 110636966, 110641408, 110641552.
- Butanoyl-CoA => Crotonoyl-CoA. Butanoyl-CoA + FAD <=> FADH2 + Crotonoyl-CoA (R01175, EC 1.3.3.6). Catalysed by acyl-CoA oxidase: 110643547, 110646087, 110656587, 110663446, 110665409, 110666631, 110672722.
- (S)-3-Hydroxybutanoyl-CoA <=> Acetoacetyl-CoA. (S)-3-Hydroxybutanoyl-CoA + NADP+ <=> Acetoacetyl-CoA + NADPH + H+ (R01976, EC 1.1.1.157). Catalysed by 3-hydroxybutyryl-CoA dehydrogenase: 110666275.
- D-Glyceraldehyde 3-phosphate => 3-Phospho-D-glycerate. D-Glyceraldehyde 3-phosphate + NADP+ + H2O <=> 3-Phospho-D-glycerate + NADPH + H+ (R01058, EC 1.2.1.9). Catalysed by glyceraldehyde-3-phosphate dehydrogenase (NADP+): 110637718, 110643029, 110668966.
- 2-Oxoglutarate => Succinyl-CoA. 2-Oxoglutarate + CoA + NAD+ <=> Succinyl-CoA + CO2 + NADH + H+ (R08549, EC 1.2.1.105). Catalysed by 2-oxoglutarate dehydrogenase E1 component: 110636615, 110636616, 110640168; dihydrolipoyl dehydrogenase: 110632966, 110633025, 110633099, 110637222; 2-oxoglutarate dehydrogenase E2 component (dihydrolipoamide succinyltransferase): 110640714, 110645250, 110673438.
- alpha-D-Glucose 6-phosphate <=> beta-D-Fructose 6-phosphate (R02740, EC 5.3.1.9). Catalysed by glucose-6-phosphate isomerase: 110634189, 110640036, 110640037, 110641984, 110655707.
- L-Serine => Ammonia + Pyruvate. L-Serine <=> Pyruvate + Ammonia (R00220, EC 4.3.1.19). Catalysed by threonine dehydratase: 110649171, 110666754.
- Formate => CO2. Formate + NAD+ <=> H+ + CO2 + NADH (R00519, EC 1.17.1.9). Catalysed by formate dehydrogenase: 110657570, 110666108.
- D-Gluconic acid => 6-Phospho-D-gluconate. ATP + D-Gluconic acid <=> ADP + 6-Phospho-D-gluconate (R01737, EC 2.7.1.12). Catalysed by gluconokinase: 110653587, 110653596, 110667689.
- Formaldehyde => Formate. S-(Hydroxymethyl)glutathione + NAD+ <=> S-Formylglutathione + NADH + H+ (R06983, EC 1.1.1.284). Catalysed by S-(hydroxymethyl)glutathione dehydrogenase / alcohol dehydrogenase: 110636689, 110640366, 110640367, 110661325, 110661441, 110670350.
- Formamide => Formate + Ammonia. Formamide + H2O <=> Formate + Ammonia (R00524, EC 3.5.1.49). Catalysed by formamidase: 110651537.

## Modules complete in this genome
- Serine biosynthesis, glycerate-3P => serine (M00020)
- Cysteine biosynthesis, serine => cysteine (M00021)
- Citrate cycle, first carbon oxidation, oxaloacetate => 2-oxoglutarate (M00010)
- Glyoxylate cycle (M00012)
- Glycolysis, core module involving three-carbon compounds (M00002)
- Pentose phosphate pathway (Pentose phosphate cycle) (M00004)
- PRPP biosynthesis, ribose-5P => PRPP (M00005)
- Pentose phosphate pathway, oxidative phase, glucose-6P => ribulose-5P (M00006)
- Glycolysis (Embden-Meyerhof pathway), glucose => pyruvate (M00001)
- Pentose phosphate pathway, non-oxidative phase, fructose-6P => ribose-5P (M00007)
- C4-dicarboxylic acid cycle, phosphoenolpyruvate carboxykinase type (M00170)
- C4-dicarboxylic acid cycle, NAD - malic enzyme type (M00171)
- C4-dicarboxylic acid cycle, NADP - malic enzyme type (M00172)
- Glycine cleavage system (M00621)
- Photorespiration (M00532)
- CAM (Crassulacean acid metabolism), dark (M00168)
- Pyruvate oxidation, pyruvate => acetyl-CoA (M00307)
- Reductive pentose phosphate cycle (Calvin cycle) (M00165)
- CAM (Crassulacean acid metabolism), light (M00169)
